A KEGG organism pathway
Organism: Caminibacter mediatlanticus (Prokaryotes > Bacteria > Campylobacterota > Caminibacter)
Projected from a reference pathway through KEGG orthologs, so not all of it need apply to this organism.

Reaction sequence 1 (genes listed for only part of it)
(1) Acetyl-CoA <=> Pyruvate. 2 Reduced ferredoxin + Acetyl-CoA + CO2 + 2 H+ <=> 2 Oxidized ferredoxin + Pyruvate + CoA (R01196, EC 1.2.7.1, 1.2.7.11). Catalysed by pyruvate ferredoxin oxidoreductase alpha subunit: FE773_03130; pyruvate ferredoxin oxidoreductase beta subunit: FE773_03135; pyruvate ferredoxin oxidoreductase delta subunit: FE773_03125; pyruvate ferredoxin oxidoreductase gamma subunit: FE773_03120; 2-oxoglutarate/2-oxoacid ferredoxin oxidoreductase subunit alpha: FE773_05190; 2-oxoglutarate/2-oxoacid ferredoxin oxidoreductase subunit beta: FE773_05195.
(2) Pyruvate => Phosphoenolpyruvate. ATP + Pyruvate + H2O <=> AMP + Phosphoenolpyruvate + Orthophosphate (R00199, EC 2.7.9.2). Catalysed by pyruvate, water dikinase: ppsA (FE773_06040).
(3) Phosphoenolpyruvate => Oxaloacetate. Reaction R00345. No gene is listed for this step.
- Alternative to steps 2-3: Pyruvate => Oxaloacetate. ATP + Pyruvate + HCO3- <=> ADP + Orthophosphate + Oxaloacetate (R00344, EC 6.4.1.1). Catalysed by pyruvate carboxylase subunit A: FE773_05640; pyruvate carboxylase subunit B: FE773_05635.
(4) Oxaloacetate <=> (S)-Malate. (S)-Malate + NAD+ <=> Oxaloacetate + NADH + H+ (R00342, EC 1.1.1.37). Catalysed by malate dehydrogenase: FE773_05160.
(5) (S)-Malate <=> Fumarate. (S)-Malate <=> Fumarate + H2O (R01082, EC 4.2.1.2). Catalysed by fumarate hydratase subunit alpha: FE773_05165; fumarate hydratase subunit beta: FE773_05170.
(6) Fumarate <=> Succinate. Quinone + Succinate <=> Hydroquinone + Fumarate (R02164, EC 1.3.5.1). Catalysed by succinate dehydrogenase flavoprotein subunit: FE773_06905, FE773_07265; succinate dehydrogenase iron-sulfur subunit: sdhB (FE773_06900); succinate dehydrogenase cytochrome b subunit: FE773_06895.
(7) Succinate <=> Succinyl-CoA. ATP + Succinate + CoA <=> ADP + Orthophosphate + Succinyl-CoA (R00405, EC 6.2.1.5). Catalysed by succinyl-CoA synthetase alpha subunit: sucD (FE773_05180); succinyl-CoA synthetase beta subunit: sucC (FE773_05175).
(8) Succinyl-CoA <=> 2-Oxoglutarate. 2 Reduced ferredoxin + Succinyl-CoA + CO2 + 2 H+ <=> 2 Oxidized ferredoxin + 2-Oxoglutarate + CoA (R01197, EC 1.2.7.11, 1.2.7.3). Catalysed by 2-oxoglutarate/2-oxoacid ferredoxin oxidoreductase subunit alpha: FE773_05190; 2-oxoglutarate/2-oxoacid ferredoxin oxidoreductase subunit beta: FE773_05195; 2-oxoglutarate ferredoxin oxidoreductase subunit delta: FE773_05185; 2-oxoglutarate ferredoxin oxidoreductase subunit gamma: oorC (FE773_05200).
(9) 2-Oxoglutarate <=> Isocitrate. Isocitrate + NADP+ <=> 2-Oxoglutarate + CO2 + NADPH + H+ (R00267, EC 1.1.1.42). Catalysed by isocitrate dehydrogenase: FE773_05155.
(10) Isocitrate => cis-Aconitate. Isocitrate <=> cis-Aconitate + H2O (R01900, EC 4.2.1.3). Catalysed by aconitate hydratase 2 / 2-methylisocitrate dehydratase: acnB (FE773_02120).
(11) cis-Aconitate => Citrate. Citrate <=> cis-Aconitate + H2O (R01325, EC 4.2.1.3). Catalysed by aconitate hydratase 2 / 2-methylisocitrate dehydratase: acnB.
(12) Citrate => (3S)-Citryl-CoA. Reaction R01322. No gene is listed for this step.
(13) (3S)-Citryl-CoA => Oxaloacetate + Acetyl-CoA. Reaction R00354. No gene is listed for this step.
- Alternative to steps 12-13: Citrate <=> Acetyl-CoA. ATP + Citrate + CoA <=> ADP + Orthophosphate + Acetyl-CoA + Oxaloacetate (R00352, EC 2.3.3.8). Catalysed by ATP-citrate lyase alpha-subunit: FE773_04940; ATP-citrate lyase beta-subunit: FE773_04935.

Reaction sequence 2
(1) Glycerone phosphate <=> D-Glyceraldehyde 3-phosphate. D-Glyceraldehyde 3-phosphate <=> Glycerone phosphate (R01015, EC 5.3.1.1). Catalysed by triosephosphate isomerase (TIM): FE773_03235.
(2) D-Glyceraldehyde 3-phosphate <=> 3-Phospho-D-glyceroyl phosphate. D-Glyceraldehyde 3-phosphate + Orthophosphate + NAD+ <=> 3-Phospho-D-glyceroyl phosphate + NADH + H+ (R01061, EC 1.2.1.12). Catalysed by glyceraldehyde 3-phosphate dehydrogenase (phosphorylating): gap (FE773_03225), gap (FE773_03825).
(3) 3-Phospho-D-glyceroyl phosphate <=> 3-Phospho-D-glycerate. ATP + 3-Phospho-D-glycerate <=> ADP + 3-Phospho-D-glyceroyl phosphate (R01512, EC 2.7.2.3). Catalysed by phosphoglycerate kinase: FE773_03230.
(4) 3-Phospho-D-glycerate <=> 2-Phospho-D-glycerate. 2-Phospho-D-glycerate <=> 3-Phospho-D-glycerate (R01518, EC 5.4.2.11). Catalysed by 2,3-bisphosphoglycerate-dependent phosphoglycerate mutase: gpmA (FE773_06525).
(5) 2-Phospho-D-glycerate <=> Phosphoenolpyruvate. 2-Phospho-D-glycerate <=> Phosphoenolpyruvate + H2O (R00658, EC 4.2.1.11). Catalysed by enolase 1/2/3: eno (FE773_08715).
(6) Phosphoenolpyruvate => Pyruvate. ATP + Pyruvate <=> ADP + Phosphoenolpyruvate (R00200, EC 2.7.1.40). Catalysed by pyruvate kinase: pyk (FE773_03415).

Reaction sequence 3
(1) D-Fructose 6-phosphate + D-Glyceraldehyde 3-phosphate <=> D-Erythrose 4-phosphate + D-Xylulose 5-phosphate (R01067, EC 2.2.1.1). Catalysed by transketolase: tkt (FE773_01630).
(2) D-Erythrose 4-phosphate + D-Fructose 6-phosphate <=> Sedoheptulose 7-phosphate + D-Glyceraldehyde 3-phosphate. Sedoheptulose 7-phosphate + D-Glyceraldehyde 3-phosphate <=> D-Erythrose 4-phosphate + D-Fructose 6-phosphate (R08575, EC 2.2.1.2). Catalysed by transaldolase: FE773_04505.
(3) Sedoheptulose 7-phosphate + D-Glyceraldehyde 3-phosphate <=> D-Ribose 5-phosphate + D-Xylulose 5-phosphate (R01641, EC 2.2.1.1). Catalysed by transketolase: tkt.
(4) D-Xylulose 5-phosphate <=> D-Ribulose 5-phosphate. D-Ribulose 5-phosphate <=> D-Xylulose 5-phosphate (R01529, EC 5.1.3.1). Catalysed by ribulose-phosphate 3-epimerase: rpe (FE773_03075).
(5) D-Ribulose 5-phosphate <=> D-Ribose 5-phosphate. D-Ribose 5-phosphate <=> D-Ribulose 5-phosphate (R01056, EC 5.3.1.6). Catalysed by ribose 5-phosphate isomerase B: rpiB (FE773_05300).

Reaction sequence 4
(1) L-Serine => O-Acetyl-L-serine. L-Serine + Acetyl-CoA <=> O-Acetyl-L-serine + CoA (R00586, EC 2.3.1.30). Catalysed by serine O-acetyltransferase: cysE (FE773_06795).
(2) O-Acetyl-L-serine + Hydrogen sulfide => L-Cysteine. O-Acetyl-L-serine + Hydrogen sulfide <=> L-Cysteine + Acetate (R00897, EC 2.5.1.47). Catalysed by cysteine synthase: FE773_02180.

Reaction sequence 5 (genes listed for only part of it)
(1) CO2 + D-Ribulose 1,5-bisphosphate => 3-Phospho-D-glycerate. Reaction R00024. No gene is listed for this step.
(2) 3-Phospho-D-glycerate <=> 3-Phospho-D-glyceroyl phosphate. Reaction R01512 (FE773_03230), as in step 3 of reaction sequence 2.
(3) 3-Phospho-D-glyceroyl phosphate <=> D-Glyceraldehyde 3-phosphate. Reaction R01061 (gap), as in step 2 of reaction sequence 2.
(4) D-Glyceraldehyde 3-phosphate <=> Glycerone phosphate. Reaction R01015 (FE773_03235), as in step 1 of reaction sequence 2.
(5) D-Glyceraldehyde 3-phosphate + Glycerone phosphate <=> D-Fructose 1,6-bisphosphate. D-Fructose 1,6-bisphosphate <=> Glycerone phosphate + D-Glyceraldehyde 3-phosphate (R01068, EC 4.1.2.13). Catalysed by fructose-bisphosphate aldolase, class II: fbaA (FE773_03680).
(6) D-Fructose 1,6-bisphosphate => D-Fructose 6-phosphate. D-Fructose 1,6-bisphosphate + H2O <=> D-Fructose 6-phosphate + Orthophosphate (R00762, EC 3.1.3.11). Catalysed by fructose-1,6-bisphosphatase I: FE773_05110.
(7) D-Fructose 6-phosphate + D-Glyceraldehyde 3-phosphate <=> D-Erythrose 4-phosphate + D-Xylulose 5-phosphate. Reaction R01067 (tkt), as in step 1 of reaction sequence 3.
(8) D-Erythrose 4-phosphate + Glycerone phosphate => Sedoheptulose 1,7-bisphosphate. Sedoheptulose 1,7-bisphosphate <=> Glycerone phosphate + D-Erythrose 4-phosphate (R01829, EC 4.1.2.13). Catalysed by fructose-bisphosphate aldolase, class II: fbaA.
(9) From the product of step 7: D-Erythrose 4-phosphate + D-Fructose 6-phosphate <=> Sedoheptulose 7-phosphate + D-Glyceraldehyde 3-phosphate. Reaction R08575 (FE773_04505), as in step 2 of reaction sequence 3.
(10) From the product of step 8: Sedoheptulose 1,7-bisphosphate => Sedoheptulose 7-phosphate. Reaction R01845. No gene is listed for this step.
(11) Sedoheptulose 7-phosphate + D-Glyceraldehyde 3-phosphate <=> D-Ribose 5-phosphate + D-Xylulose 5-phosphate. Reaction R01641 (tkt), as in step 3 of reaction sequence 3.
(12) D-Ribose 5-phosphate <=> D-Ribulose 5-phosphate. Reaction R01056 (rpiB), as in step 5 of reaction sequence 3.
(13) From the product of step 11: D-Xylulose 5-phosphate <=> D-Ribulose 5-phosphate. Reaction R01529 (rpe), as in step 4 of reaction sequence 3.
(14) D-Ribulose 5-phosphate => D-Ribulose 1,5-bisphosphate. Reaction R01523. No gene is listed for this step.

Reaction sequence 6 (genes listed for only part of it)
(1) alpha-D-Glucose => alpha-D-Glucose 6-phosphate. Reaction R01786 or R02189 or R09085. No gene is listed for this step.
(2) alpha-D-Glucose 6-phosphate <=> D-Fructose 6-phosphate (R13199, EC 5.3.1.9). Catalysed by glucose-6-phosphate isomerase: FE773_06010.
(3) D-Fructose 6-phosphate => D-Fructose 1,6-bisphosphate. ATP + D-Fructose 6-phosphate <=> ADP + D-Fructose 1,6-bisphosphate (R00756, EC 2.7.1.11). Catalysed by 6-phosphofructokinase 1: FE773_06015.
(4) D-Fructose 1,6-bisphosphate <=> Glycerone phosphate + D-Glyceraldehyde 3-phosphate. Reaction R01068 (fbaA), as in step 5 of reaction sequence 5.
(5) Glycerone phosphate <=> D-Glyceraldehyde 3-phosphate. Reaction R01015 (FE773_03235), as in step 1 of reaction sequence 2.
(6) D-Glyceraldehyde 3-phosphate <=> 3-Phospho-D-glyceroyl phosphate. Reaction R01061 (gap), as in step 2 of reaction sequence 2.
(7) 3-Phospho-D-glyceroyl phosphate <=> 3-Phospho-D-glycerate. Reaction R01512 (FE773_03230), as in step 3 of reaction sequence 2.
(8) 3-Phospho-D-glycerate <=> 2-Phospho-D-glycerate. Reaction R01518 (gpmA), as in step 4 of reaction sequence 2.
(9) 2-Phospho-D-glycerate <=> Phosphoenolpyruvate. Reaction R00658 (eno), as in step 5 of reaction sequence 2.
(10) Phosphoenolpyruvate => Pyruvate. Reaction R00200 (pyk), as in step 6 of reaction sequence 2.

Reaction sequence 7 (genes listed for only part of it)
(1) 3-Phospho-D-glycerate => 3-Phosphonooxypyruvate. 3-Phospho-D-glycerate + NAD+ <=> 3-Phosphonooxypyruvate + NADH + H+ (R01513, EC 1.1.1.95). Catalysed by D-3-phosphoglycerate dehydrogenase / 2-oxoglutarate reductase: FE773_06250.
(2) 3-Phosphonooxypyruvate => O-Phospho-L-serine. Reaction R04173. No gene is listed for this step.
(3) O-Phospho-L-serine => L-Serine. O-Phospho-L-serine + H2O <=> L-Serine + Orthophosphate (R00582, EC 3.1.3.3). Catalysed by phosphoserine phosphatase: serB (FE773_04500).

Further reactions
- Acetyl-CoA => Malonyl-CoA. ATP + Acetyl-CoA + HCO3- <=> ADP + Orthophosphate + Malonyl-CoA (R00742, EC 6.4.1.2). Catalysed by acetyl-CoA carboxylase, biotin carboxylase subunit: FE773_00990; acetyl-CoA carboxylase carboxyl transferase subunit alpha: accA (FE773_07825); acetyl-CoA carboxylase carboxyl transferase subunit beta: accD (FE773_01020); acetyl-CoA carboxylase biotin carboxyl carrier protein: accB (FE773_00995).
- Glycine => L-Serine. 5,10-Methylenetetrahydrofolate + Glycine + H2O <=> Tetrahydrofolate + L-Serine (R00945, EC 2.1.2.1). Catalysed by glycine hydroxymethyltransferase: FE773_06325.
- Coenzyme M 7-mercaptoheptanoylthreonine-phosphate heterodisulfide => Coenzyme B + Coenzyme M. Coenzyme B + Coenzyme M + 2 Reduced ferredoxin + 2 CO2 + 2 H+ <=> Coenzyme M 7-mercaptoheptanoylthreonine-phosphate heterodisulfide + 2 Oxidized ferredoxin + 2 Formate (R11944, EC 1.8.98.6). Catalysed by formate dehydrogenase (coenzyme F420) alpha subunit: FE773_08405.
- Acetate => Acetyl-CoA. ATP + Acetate + CoA <=> AMP + Diphosphate + Acetyl-CoA (R00235, EC 6.2.1.1). Catalysed by acetyl-CoA synthetase: acs (FE773_05610).
- CO2 <=> CO. CO + H2O + 2 Oxidized ferredoxin <=> CO2 + 2 Reduced ferredoxin + 2 H+ (R07157, EC 1.2.7.4). Catalysed by anaerobic carbon-monoxide dehydrogenase iron sulfur subunit: FE773_06920.
- CO2 => Formate. CO2 + Hydrogen <=> Formate (R12754, EC 1.17.98.5). Catalysed by formate dehydrogenase (hydrogenase) / hydrogen-dependent carbon dioxide reductase: FE773_08315.
- 10-Formyltetrahydrofolate => 5,10-Methenyltetrahydrofolate. 5,10-Methenyltetrahydrofolate + H2O <=> 10-Formyltetrahydrofolate + H+ (R01655, EC 3.5.4.9). Catalysed by methylenetetrahydrofolate dehydrogenase (NADP+) / methenyltetrahydrofolate cyclohydrolase: folD (FE773_07590).
- 5,10-Methenyltetrahydrofolate => 5,10-Methylenetetrahydrofolate. 5,10-Methylenetetrahydrofolate + NADP+ <=> 5,10-Methenyltetrahydrofolate + NADPH (R01220, EC 1.5.1.5). Catalysed by methylenetetrahydrofolate dehydrogenase (NADP+) / methenyltetrahydrofolate cyclohydrolase: folD.
- Oxaloacetate => Phosphoenolpyruvate. ATP + Oxaloacetate <=> ADP + Phosphoenolpyruvate + CO2 (R00341, EC 4.1.1.49). Catalysed by phosphoenolpyruvate carboxykinase (ATP): pckA (FE773_00535).
- (S)-Malate <=> Pyruvate + CO2. (S)-Malate + NADP+ <=> Pyruvate + CO2 + NADPH + H+ (R00216, EC 1.1.1.40). Catalysed by malate dehydrogenase (oxaloacetate-decarboxylating)(NADP+): FE773_06125.
- Citrate <=> Isocitrate (R01324, EC 4.2.1.3). Catalysed by aconitate hydratase 2 / 2-methylisocitrate dehydratase: acnB.
- D-Ribose 5-phosphate <=> 5-Phospho-alpha-D-ribose 1-diphosphate. ATP + D-Ribose 5-phosphate <=> AMP + 5-Phospho-alpha-D-ribose 1-diphosphate (R01049, EC 2.7.6.1). Catalysed by ribose-phosphate pyrophosphokinase: FE773_04325.
- (Z)-But-2-ene-1,2,3-tricarboxylate <=> (2S,3R)-3-Hydroxybutane-1,2,3-tricarboxylate. (2S,3R)-3-Hydroxybutane-1,2,3-tricarboxylate <=> (Z)-But-2-ene-1,2,3-tricarboxylate + H2O (R04425, EC 4.2.1.99). Catalysed by aconitate hydratase 2 / 2-methylisocitrate dehydratase: acnB.
- alpha-D-Glucose 6-phosphate <=> beta-D-Fructose 6-phosphate (R02740, EC 5.3.1.9). Catalysed by glucose-6-phosphate isomerase: FE773_06010.
- L-Serine => Ammonia + Pyruvate. L-Serine <=> Pyruvate + Ammonia (R00220, EC 4.3.1.19). Catalysed by threonine dehydratase: FE773_07200.
- Formate => CO2. Formate + NAD+ <=> H+ + CO2 + NADH (R00519, EC 1.17.1.9). Catalysed by formate dehydrogenase major subunit: FE773_03340, FE773_08320; formate dehydrogenase iron-sulfur subunit: FE773_08325; formate dehydrogenase subunit gamma: FE773_08330.
- Formate => CO2. Formate + Coenzyme F420 <=> CO2 + Reduced coenzyme F420 (R10797, EC 1.17.98.3). Catalysed by formate dehydrogenase (coenzyme F420) alpha subunit: FE773_08405.

Name of this pathway: Carbon metabolism - Caminibacter mediatlanticus
KEGG pathway cmed01200
Class: Pathway map

Modules complete in this genome
- Cysteine biosynthesis, serine => cysteine (M00021)
- Citrate cycle, second carbon oxidation, 2-oxoglutarate => oxaloacetate (M00011)
- Glycolysis, core module involving three-carbon compounds (M00002)
- PRPP biosynthesis, ribose-5P => PRPP (M00005)
- Pentose phosphate pathway, non-oxidative phase, fructose-6P => ribose-5P (M00007)
- Reductive citrate cycle (Arnon-Buchanan cycle) (M00173)
- Pyruvate oxidation, pyruvate => acetyl-CoA (M00307)
